Organism: Homo sapiens
Category: Metabolic

Description
A triglyceride (TG, triacylglycerol, TAG, or triacylglyceride) is an ester derived from glycerol and three fatty acids. Triglycerides are the main constituents of body fat in humans and other animals, as well as vegetable fat. They are also present in the blood to enable the bidirectional transference of adipose fat and blood glucose from the liver, and are a major component of human skin oils. (Wikipedia) De novo biosynthesis of triglycerides is also known as the phosphatidic acid pathway, and it is mainly associated with the liver and adipose tissue. All membrane-localized enzymes are coloured dark green in the image. First, dihydroxyacetone phosphate (or glycerone phosphate) from glycolysis is used by the cytosolic enzyme glycerol-3-phosphate dehydrogenase [NAD(+)] to synthesize sn-glycerol 3-phosphate. Second, the mitochondrial outer membrane enzyme glycerol-3-phosphate acyltransferase esterifies an acyl-group to the sn-1 position of sn-glycerol 3-phosphate to form 1-acyl-sn-glycerol 3-phosphate (lysophosphatidic acid or LPA). The next three steps are localized to the endoplasmic reticulum membrane. The enzyme 1-acyl-sn-glycerol-3-phosphate acyltransferase converts LPA into phosphatidic acid (1,2-diacyl-sn-glycerol 3-phosphate) by esterifying an acyl-group to the sn-2 position of the glycerol backbone. Next, magnesium-dependent phosphatidate phosphatase catalyzes the conversion of phosphatidic acid into diacylglycerol. Last, the enzyme diacylglycerol O-acyltransferase synthesizes triacylglycerol from diacylglycerol and a fatty acyl-CoA.

Steps
1. NADH + Dihydroxyacetone phosphate + Hydrogen Ion => NAD + Glycerol 3-phosphate; catalyst: Glycerol-3-phosphate dehydrogenase [NAD(+)], cytoplasmic (GPD1)
2. Docosanoyl-CoA + Glycerol 3-phosphate => Coenzyme A + LPA(22:0/0:0); catalyst: Glycerol-3-phosphate acyltransferase 1, mitochondrial (GPAM)
3. alpha-Linolenoyl-CoA + LPA(22:0/0:0) => Coenzyme A + PA(22:0/18:3(9Z,12Z,15Z)); catalyst: 1-acyl-sn-glycerol-3-phosphate acyltransferase alpha (AGPAT1)
4. Water + PA(22:0/18:3(9Z,12Z,15Z)) => DG(22:0/18:3(9Z,12Z,15Z)/0:0) + Phosphate; catalyst: Phosphatidate phosphatase LPIN1 (LPIN1)
5. Arachidonyl-CoA + DG(22:0/18:3(9Z,12Z,15Z)/0:0) => Coenzyme A + TG(22:0/18:3(9Z,12Z,15Z)/20:4(5Z,8Z,11Z,14Z)); catalyst: Diacylglycerol O-acyltransferase 1 (DGAT1)

Linked pathways
Glycolysis via Dihydroxyacetone phosphate

Proteins
Glycerol-3-phosphate acyltransferase 1, mitochondrial (GPAM, Q9HCL2); Glycerol-3-phosphate dehydrogenase [NAD(+)], cytoplasmic (GPD1, P21695); 1-acyl-sn-glycerol-3-phosphate acyltransferase alpha (AGPAT1, Q99943); Diacylglycerol O-acyltransferase 1 (DGAT1, O75907); Phosphatidate phosphatase LPIN1 (LPIN1, Q14693)

Metabolites
Arachidonyl-CoA; Coenzyme A; DG(22:0/18:3(9Z,12Z,15Z)/0:0); Dihydroxyacetone phosphate; Docosanoyl-CoA; Glycerol 3-phosphate; Hydrogen Ion; LPA(22:0/0:0); NAD; NADH; PA(22:0/18:3(9Z,12Z,15Z)); Phosphate; TG(22:0/18:3(9Z,12Z,15Z)/20:4(5Z,8Z,11Z,14Z)); Water; alpha-Linolenoyl-CoA

References
PMID 18238778, PMID 21873652, PMID 16214399, PMID 8944226, PMID 24549054, PMID 7772607, PMID 14702039, PMID 17974005

Pathway: De Novo Triacylglycerol Biosynthesis TG(22:0/18:3(9Z,12Z,15Z)/20:4(5Z,8Z,11Z,14Z)) (SMP0019952, PW020827)